Secondary bile acid biosynthesis - Bifidobacterium animalis subsp. lactis BLC1
KEGG pathway bbc00121
Organism: Bifidobacterium animalis subsp. lactis BLC1 (Prokaryotes > Bacteria > Actinomycetota > Bifidobacterium)
The steps and any description are KEGG's general ones. This genome's genes are matched to them by orthology.
Class: Metabolism > Lipid metabolism

Genes:
  BLC1_0823: bile salt hydrolase, choloylglycine hydrolase [K01442; EC 3.5.1.24]
